Lactobacillus crispatus strain VMC8 (Tjmoutinho/Lactobacillus): Drug metabolism - cytochrome P450
Organism: Lactobacillus crispatus
3 reactions and 3 genes.
The model file names no subsystems; reactions are grouped by the subsystem or pathway that their identifiers have in BiGG, VMH, KEGG or MetaCyc, so a group may be only a fragment of its pathway.

- NAD + 4-Hydroxy-5-phenyltetrahydro-1,3-oxazin-2-one ⇌ NADH + H+ + 5-Phenyl-1,3-oxazinane-2,4-dione in the cytosol. 4-hydroxy-5-phenyltetrahydro-1,3-oxazin-2-one:NAD+ oxidoreductase (EC 1.1.1.1), encoded by 47770__SBML_DOT!SBML_DOT__peg_._482 or 47770__SBML_DOT!SBML_DOT__peg_._483 or 47770__SBML_DOT!SBML_DOT__peg_._710.
- NADH + H+ + Aldophosphamide ⇌ NAD + Alcophosphamide in the cytosol. alcophosphamide:NAD+ oxidoreductase (EC 1.1.1.1), encoded by 47770__SBML_DOT!SBML_DOT__peg_._482 or 47770__SBML_DOT!SBML_DOT__peg_._483 or 47770__SBML_DOT!SBML_DOT__peg_._710.
- NAD + 2-Phenyl-1,3-propanediol monocarbamate ⇌ NADH + H+ + 3-Carbamoyl-2-phenylpropionaldehyde in the cytosol. 2-phenyl-1,3-propanediol monocarbamate:NAD+ oxidoreductase (EC 1.1.1.1), encoded by 47770__SBML_DOT!SBML_DOT__peg_._482 or 47770__SBML_DOT!SBML_DOT__peg_._483 or 47770__SBML_DOT!SBML_DOT__peg_._710.